Reactions with no subsystem in an organism or community that the file does not name (part 15 of 22)
Subsystem of iFX1172 (FengxuSysbio/eciFX1172), a genome-scale metabolic model of an organism or community that the file does not name. It holds 3218 reactions and 664 genes.

- R-3-hydroxyisopalmitoyl-[acyl-carrier protein] → H2O + trans-isohexadec-2-enoyl-[acyl-carrier protein] in the cytoplasm. 3-hydroxyacyl-[acyl-carrier-protein] dehydratase (iso-C16:0) (EC 4.2.1.58), no gene assigned. Included from gap-filling with RAVEN
- H+ + Nicotinamide adenine dinucleotide - reduced + trans-isohexadec-2-enoyl-[acyl-carrier protein] → Isopalmitoyl-ACP (iso-C16:0ACP) + Nicotinamide adenine dinucleotide in the cytoplasm. enoyl-[acyl-carrier-protein] reductase (NADH) (iso-C16:0) (EC 1.3.1.9), encoded by GA0070618_4137. Included by getModelFromHomology
- H+ + Isopalmitoyl-ACP (iso-C16:0ACP) + Malonyl-[acyl-carrier protein] → 3-Oxoisooctadecanoyl-[acyl-carrier protein] + acyl carrier protein + CO2 in the cytoplasm. 3-oxoacyl-[acyl-carrier-protein] synthase (iso-C18:0) (EC 2.3.1.179), encoded by GA0070618_3663. Included by getModelFromHomology
- 3-Oxoisooctadecanoyl-[acyl-carrier protein] + H+ + Nicotinamide adenine dinucleotide phosphate - reduced → (R)-3-Hydroxyisooctadecanoyl-[acyl-carrier protein] + Nicotinamide adenine dinucleotide phosphate in the cytoplasm. 3-oxoacyl-[acyl-carrier-protein] reductase (iso-C18:0) (EC 1.1.1.100), encoded by GA0070618_1814. Included by getModelFromHomology
- (R)-3-Hydroxyisooctadecanoyl-[acyl-carrier protein] + Nicotinamide adenine dinucleotide phosphate → 3-Oxoisooctadecanoyl-[acyl-carrier protein] + H+ + Nicotinamide adenine dinucleotide phosphate - reduced in the cytoplasm. 3OARi180_reverse_num1 (EC 1.1.1.100), encoded by GA0070618_1814.
- 3-Oxoisooctadecanoyl-[acyl-carrier protein] + H+ + Nicotinamide adenine dinucleotide phosphate - reduced → (R)-3-Hydroxyisooctadecanoyl-[acyl-carrier protein] + Nicotinamide adenine dinucleotide phosphate in the cytoplasm. 3-oxoacyl-[acyl-carrier-protein] reductase (iso-C18:0) (EC 1.1.1.100), encoded by GA0070618_2266. Included by getModelFromHomology
- (R)-3-Hydroxyisooctadecanoyl-[acyl-carrier protein] + Nicotinamide adenine dinucleotide phosphate → 3-Oxoisooctadecanoyl-[acyl-carrier protein] + H+ + Nicotinamide adenine dinucleotide phosphate - reduced in the cytoplasm. 3OARi180_reverse_num2 (EC 1.1.1.100), encoded by GA0070618_2266.
- 3-Oxoisooctadecanoyl-[acyl-carrier protein] + H+ + Nicotinamide adenine dinucleotide phosphate - reduced → (R)-3-Hydroxyisooctadecanoyl-[acyl-carrier protein] + Nicotinamide adenine dinucleotide phosphate in the cytoplasm. 3-oxoacyl-[acyl-carrier-protein] reductase (iso-C18:0) (EC 1.1.1.100), encoded by GA0070618_3171. Included by getModelFromHomology
- (R)-3-Hydroxyisooctadecanoyl-[acyl-carrier protein] + Nicotinamide adenine dinucleotide phosphate → 3-Oxoisooctadecanoyl-[acyl-carrier protein] + H+ + Nicotinamide adenine dinucleotide phosphate - reduced in the cytoplasm. 3OARi180_reverse_num3 (EC 1.1.1.100), encoded by GA0070618_3171.
- 3-Oxoisooctadecanoyl-[acyl-carrier protein] + H+ + Nicotinamide adenine dinucleotide phosphate - reduced → (R)-3-Hydroxyisooctadecanoyl-[acyl-carrier protein] + Nicotinamide adenine dinucleotide phosphate in the cytoplasm. 3-oxoacyl-[acyl-carrier-protein] reductase (iso-C18:0) (EC 1.1.1.100), encoded by GA0070618_4096. Included by getModelFromHomology
- (R)-3-Hydroxyisooctadecanoyl-[acyl-carrier protein] + Nicotinamide adenine dinucleotide phosphate → 3-Oxoisooctadecanoyl-[acyl-carrier protein] + H+ + Nicotinamide adenine dinucleotide phosphate - reduced in the cytoplasm. 3OARi180_reverse_num4 (EC 1.1.1.100), encoded by GA0070618_4096.
- 3-Oxoisooctadecanoyl-[acyl-carrier protein] + H+ + Nicotinamide adenine dinucleotide phosphate - reduced → (R)-3-Hydroxyisooctadecanoyl-[acyl-carrier protein] + Nicotinamide adenine dinucleotide phosphate in the cytoplasm. 3-oxoacyl-[acyl-carrier-protein] reductase (iso-C18:0) (EC 1.1.1.100), encoded by GA0070618_4136. Included by getModelFromHomology
- (R)-3-Hydroxyisooctadecanoyl-[acyl-carrier protein] + Nicotinamide adenine dinucleotide phosphate → 3-Oxoisooctadecanoyl-[acyl-carrier protein] + H+ + Nicotinamide adenine dinucleotide phosphate - reduced in the cytoplasm. 3OARi180_reverse_num5 (EC 1.1.1.100), encoded by GA0070618_4136.
- 3-Oxoisooctadecanoyl-[acyl-carrier protein] + H+ + Nicotinamide adenine dinucleotide phosphate - reduced → (R)-3-Hydroxyisooctadecanoyl-[acyl-carrier protein] + Nicotinamide adenine dinucleotide phosphate in the cytoplasm. 3-oxoacyl-[acyl-carrier-protein] reductase (iso-C18:0) (EC 1.1.1.100), encoded by GA0070618_5042. Included by getModelFromHomology
- (R)-3-Hydroxyisooctadecanoyl-[acyl-carrier protein] + Nicotinamide adenine dinucleotide phosphate → 3-Oxoisooctadecanoyl-[acyl-carrier protein] + H+ + Nicotinamide adenine dinucleotide phosphate - reduced in the cytoplasm. 3OARi180_reverse_num6 (EC 1.1.1.100), encoded by GA0070618_5042.
- 3-Oxoisooctadecanoyl-[acyl-carrier protein] + H+ + Nicotinamide adenine dinucleotide phosphate - reduced → (R)-3-Hydroxyisooctadecanoyl-[acyl-carrier protein] + Nicotinamide adenine dinucleotide phosphate in the cytoplasm. 3-oxoacyl-[acyl-carrier-protein] reductase (iso-C18:0) (EC 1.1.1.100), encoded by GA0070618_5057. Included by getModelFromHomology
- (R)-3-Hydroxyisooctadecanoyl-[acyl-carrier protein] + Nicotinamide adenine dinucleotide phosphate → 3-Oxoisooctadecanoyl-[acyl-carrier protein] + H+ + Nicotinamide adenine dinucleotide phosphate - reduced in the cytoplasm. 3OARi180_reverse_num7 (EC 1.1.1.100), encoded by GA0070618_5057.
- H+ + Isopalmitoyl-ACP (iso-C16:0ACP) + Phosphate → acyl carrier protein + Isohexadecanoyl-phosphate (n-C16:0) in the cytoplasm. acyl-(acyl carrier protein):phosphate acyltransferase (iso-C16:0), no gene assigned. Included from gap-filling with RAVEN
- Glycerol 3-phosphate + Isohexadecanoyl-phosphate (n-C16:0) → 1-isohexadecanoyl-sn-glycerol 3-phosphate + H+ + Phosphate in the cytoplasm. acyl-phosphate:glycerol-3-phosphate acyltransferase (iso-C16:0), no gene assigned. Included from gap-filling with RAVEN
- 1-isohexadecanoyl-sn-glycerol 3-phosphate + Isopalmitoyl-ACP (iso-C16:0ACP) → acyl carrier protein + 1,2-diisohexadecanoyl-sn-glycerol 3-phosphate in the cytoplasm. 1-hexadecanoyl-sn-glycerol 3-phosphate O-acyltransferase (iso-C16:0) (EC 2.3.1.51), encoded by GA0070618_3329. Included by getModelFromHomology
- CTP + H+ + 1,2-diisohexadecanoyl-sn-glycerol 3-phosphate → CDP-1,2-diisohexadecanoylglycerol + Diphosphate in the cytoplasm. CDP-diacylglycerol synthetase (iso-C16:0) (EC 2.7.7.41), encoded by GA0070618_0506. Included by getModelFromHomology
- CDP-1,2-diisohexadecanoylglycerol + myo-Inositol → CMP + H+ + phosphatidylinositol (diisohexadecanoyl, iso-C16:0) in the cytoplasm. Phosphatidylinositol synthase (iso-C16:0), encoded by GA0070618_6507. Included from gap-filling with RAVEN
- H2O + 1,2-diisohexadecanoyl-sn-glycerol 3-phosphate → 1,2-Diacyl-sn-glycerol (diisohexadecanoyl, iso-C16:0) + Phosphate in the cytoplasm. Phosphatidate phosphatase (iso-C16:0) (EC 3.1.3.4), no gene assigned. Included from gap-filling with RAVEN
- 1,2-Diacyl-sn-glycerol (diisohexadecanoyl, iso-C16:0) + Isopalmitoyl-ACP (iso-C16:0ACP) → acyl carrier protein + Triacylglycerol (triisohexadecanoyl, iso-C16:0) in the cytoplasm. Triacylglycerol synthase (iso-C16:0) (EC 2.3.1.20), no gene assigned. Included from gap-filling with RAVEN
- 1-isohexadecanoyl-sn-glycerol 3-phosphate + Isopalmitoyl-ACP (iso-C16:0ACP) → acyl carrier protein + 1,2-diisohexadecanoyl-sn-glycerol 3-phosphate in the cytoplasm. 1-hexadecanoyl-sn-glycerol 3-phosphate O-acyltransferase (iso-C16:0) (EC 2.3.1.51), encoded by GA0070618_3426. Included by getModelFromHomology
- 1-isohexadecanoyl-sn-glycerol 3-phosphate + Isopalmitoyl-ACP (iso-C16:0ACP) → acyl carrier protein + 1,2-diisohexadecanoyl-sn-glycerol 3-phosphate in the cytoplasm. 1-hexadecanoyl-sn-glycerol 3-phosphate O-acyltransferase (iso-C16:0) (EC 2.3.1.51), encoded by GA0070618_3828. Included by getModelFromHomology
- H+ + Isopalmitoyl-ACP (iso-C16:0ACP) + Malonyl-[acyl-carrier protein] → 3-Oxoisooctadecanoyl-[acyl-carrier protein] + acyl carrier protein + CO2 in the cytoplasm. 3-oxoacyl-[acyl-carrier-protein] synthase (iso-C18:0) (EC 2.3.1.179), encoded by GA0070618_5558. Included by getModelFromHomology
- H+ + Nicotinamide adenine dinucleotide phosphate - reduced + trans-isohexadec-2-enoyl-[acyl-carrier protein] → Isopalmitoyl-ACP (iso-C16:0ACP) + Nicotinamide adenine dinucleotide phosphate in the cytoplasm. enoyl-[acyl-carrier-protein] reductase (NADPH) (iso-C16:0) (EC 1.3.1.10), encoded by GA0070618_4137. Included by getModelFromHomology
- R-3-hydroxyisopalmitoyl-[acyl-carrier protein] + Nicotinamide adenine dinucleotide phosphate → 3-Oxoisohexadecanoyl-[acyl-carrier protein] + H+ + Nicotinamide adenine dinucleotide phosphate - reduced in the cytoplasm. 3OARi160_reverse_num1 (EC 1.1.1.100), encoded by GA0070618_1814.
- 3-Oxoisohexadecanoyl-[acyl-carrier protein] + H+ + Nicotinamide adenine dinucleotide phosphate - reduced → R-3-hydroxyisopalmitoyl-[acyl-carrier protein] + Nicotinamide adenine dinucleotide phosphate in the cytoplasm. 3-oxoacyl-[acyl-carrier-protein] reductase (iso-C16:0) (EC 1.1.1.100), encoded by GA0070618_2266. Included by getModelFromHomology
- R-3-hydroxyisopalmitoyl-[acyl-carrier protein] + Nicotinamide adenine dinucleotide phosphate → 3-Oxoisohexadecanoyl-[acyl-carrier protein] + H+ + Nicotinamide adenine dinucleotide phosphate - reduced in the cytoplasm. 3OARi160_reverse_num2 (EC 1.1.1.100), encoded by GA0070618_2266.
- 3-Oxoisohexadecanoyl-[acyl-carrier protein] + H+ + Nicotinamide adenine dinucleotide phosphate - reduced → R-3-hydroxyisopalmitoyl-[acyl-carrier protein] + Nicotinamide adenine dinucleotide phosphate in the cytoplasm. 3-oxoacyl-[acyl-carrier-protein] reductase (iso-C16:0) (EC 1.1.1.100), encoded by GA0070618_3171. Included by getModelFromHomology
- R-3-hydroxyisopalmitoyl-[acyl-carrier protein] + Nicotinamide adenine dinucleotide phosphate → 3-Oxoisohexadecanoyl-[acyl-carrier protein] + H+ + Nicotinamide adenine dinucleotide phosphate - reduced in the cytoplasm. 3OARi160_reverse_num3 (EC 1.1.1.100), encoded by GA0070618_3171.
- 3-Oxoisohexadecanoyl-[acyl-carrier protein] + H+ + Nicotinamide adenine dinucleotide phosphate - reduced → R-3-hydroxyisopalmitoyl-[acyl-carrier protein] + Nicotinamide adenine dinucleotide phosphate in the cytoplasm. 3-oxoacyl-[acyl-carrier-protein] reductase (iso-C16:0) (EC 1.1.1.100), encoded by GA0070618_4096. Included by getModelFromHomology
- R-3-hydroxyisopalmitoyl-[acyl-carrier protein] + Nicotinamide adenine dinucleotide phosphate → 3-Oxoisohexadecanoyl-[acyl-carrier protein] + H+ + Nicotinamide adenine dinucleotide phosphate - reduced in the cytoplasm. 3OARi160_reverse_num4 (EC 1.1.1.100), encoded by GA0070618_4096.
- 3-Oxoisohexadecanoyl-[acyl-carrier protein] + H+ + Nicotinamide adenine dinucleotide phosphate - reduced → R-3-hydroxyisopalmitoyl-[acyl-carrier protein] + Nicotinamide adenine dinucleotide phosphate in the cytoplasm. 3-oxoacyl-[acyl-carrier-protein] reductase (iso-C16:0) (EC 1.1.1.100), encoded by GA0070618_4136. Included by getModelFromHomology
- R-3-hydroxyisopalmitoyl-[acyl-carrier protein] + Nicotinamide adenine dinucleotide phosphate → 3-Oxoisohexadecanoyl-[acyl-carrier protein] + H+ + Nicotinamide adenine dinucleotide phosphate - reduced in the cytoplasm. 3OARi160_reverse_num5 (EC 1.1.1.100), encoded by GA0070618_4136.
- 3-Oxoisohexadecanoyl-[acyl-carrier protein] + H+ + Nicotinamide adenine dinucleotide phosphate - reduced → R-3-hydroxyisopalmitoyl-[acyl-carrier protein] + Nicotinamide adenine dinucleotide phosphate in the cytoplasm. 3-oxoacyl-[acyl-carrier-protein] reductase (iso-C16:0) (EC 1.1.1.100), encoded by GA0070618_5042. Included by getModelFromHomology
- R-3-hydroxyisopalmitoyl-[acyl-carrier protein] + Nicotinamide adenine dinucleotide phosphate → 3-Oxoisohexadecanoyl-[acyl-carrier protein] + H+ + Nicotinamide adenine dinucleotide phosphate - reduced in the cytoplasm. 3OARi160_reverse_num6 (EC 1.1.1.100), encoded by GA0070618_5042.
- 3-Oxoisohexadecanoyl-[acyl-carrier protein] + H+ + Nicotinamide adenine dinucleotide phosphate - reduced → R-3-hydroxyisopalmitoyl-[acyl-carrier protein] + Nicotinamide adenine dinucleotide phosphate in the cytoplasm. 3-oxoacyl-[acyl-carrier-protein] reductase (iso-C16:0) (EC 1.1.1.100), encoded by GA0070618_5057. Included by getModelFromHomology
- R-3-hydroxyisopalmitoyl-[acyl-carrier protein] + Nicotinamide adenine dinucleotide phosphate → 3-Oxoisohexadecanoyl-[acyl-carrier protein] + H+ + Nicotinamide adenine dinucleotide phosphate - reduced in the cytoplasm. 3OARi160_reverse_num7 (EC 1.1.1.100), encoded by GA0070618_5057.
- H+ + Isomyristoyl-ACP (iso-C14:0ACP) + Phosphate → acyl carrier protein + Isotetradecanoyl-phosphate (iso-C14:0) in the cytoplasm. acyl-(acyl carrier protein):phosphate acyltransferase (iso-C14:0), no gene assigned. Included from gap-filling with RAVEN
- Glycerol 3-phosphate + Isotetradecanoyl-phosphate (iso-C14:0) → 1-isotetradecanoyl-sn-glycerol 3-phosphate + H+ + Phosphate in the cytoplasm. acyl-phosphate:glycerol-3-phosphate acyltransferase (iso-C14:0), no gene assigned. Included from gap-filling with RAVEN
- 1-isotetradecanoyl-sn-glycerol 3-phosphate + Isomyristoyl-ACP (iso-C14:0ACP) → acyl carrier protein + 1,2-diisotetradecanoyl-sn-glycerol 3-phosphate in the cytoplasm. 1-tetradecanoyl-sn-glycerol 3-phosphate O-acyltransferase (iso-C14:0) (EC 2.3.1.51), encoded by GA0070618_3329. Included by getModelFromHomology
- CTP + H+ + 1,2-diisotetradecanoyl-sn-glycerol 3-phosphate → CDP-1,2-diisotetradecanoylglycerol + Diphosphate in the cytoplasm. CDP-diacylglycerol synthetase (iso-C14:0) (EC 2.7.7.41), encoded by GA0070618_0506. Included by getModelFromHomology
- CDP-1,2-diisotetradecanoylglycerol + myo-Inositol → CMP + H+ + phosphatidylinositol (diisotetradecanoyl, iso-C14:0) in the cytoplasm. Phosphatidylinositol synthase (iso-C14:0), encoded by GA0070618_6507. Included from gap-filling with RAVEN
- H2O + 1,2-diisotetradecanoyl-sn-glycerol 3-phosphate → 1,2-Diacyl-sn-glycerol (diisotetradecanoyl, iso-C14:0) + Phosphate in the cytoplasm. Phosphatidate phosphatase (iso-C14:0) (EC 3.1.3.4), no gene assigned. Included from gap-filling with RAVEN
- 1,2-Diacyl-sn-glycerol (diisotetradecanoyl, iso-C14:0) + Isomyristoyl-ACP (iso-C14:0ACP) → acyl carrier protein + Triacylglycerol (triisotetradecanoyl, iso-C14:0) in the cytoplasm. Triacylglycerol synthase (iso-C14:0) (EC 2.3.1.20), no gene assigned. Included from gap-filling with RAVEN
- 1-isotetradecanoyl-sn-glycerol 3-phosphate + Isomyristoyl-ACP (iso-C14:0ACP) → acyl carrier protein + 1,2-diisotetradecanoyl-sn-glycerol 3-phosphate in the cytoplasm. 1-tetradecanoyl-sn-glycerol 3-phosphate O-acyltransferase (iso-C14:0) (EC 2.3.1.51), encoded by GA0070618_3426. Included by getModelFromHomology
- 1-isotetradecanoyl-sn-glycerol 3-phosphate + Isomyristoyl-ACP (iso-C14:0ACP) → acyl carrier protein + 1,2-diisotetradecanoyl-sn-glycerol 3-phosphate in the cytoplasm. 1-tetradecanoyl-sn-glycerol 3-phosphate O-acyltransferase (iso-C14:0) (EC 2.3.1.51), encoded by GA0070618_3828. Included by getModelFromHomology
- H+ + Isomyristoyl-ACP (iso-C14:0ACP) + Malonyl-[acyl-carrier protein] → 3-Oxoisohexadecanoyl-[acyl-carrier protein] + acyl carrier protein + CO2 in the cytoplasm. 3-oxoacyl-[acyl-carrier-protein] synthase (iso-C16:0) (EC 2.3.1.179), encoded by GA0070618_5558. Included by getModelFromHomology
- H+ + Nicotinamide adenine dinucleotide phosphate - reduced + trans-isoetradec-2-enoyl-[acyl-carrier protein] → Isomyristoyl-ACP (iso-C14:0ACP) + Nicotinamide adenine dinucleotide phosphate in the cytoplasm. enoyl-[acyl-carrier-protein] reductase (NADPH) (iso-C14:0) (EC 1.3.1.10), encoded by GA0070618_4137. Included by getModelFromHomology
- (R)-3-Hydroxyisotetradecanoyl-[acyl-carrier protein] + Nicotinamide adenine dinucleotide phosphate → 3-Oxoisotetradecanoyl-[acyl-carrier protein] + H+ + Nicotinamide adenine dinucleotide phosphate - reduced in the cytoplasm. 3OARi140_reverse_num1 (EC 1.1.1.100), encoded by GA0070618_1814.
- 3-Oxoisotetradecanoyl-[acyl-carrier protein] + H+ + Nicotinamide adenine dinucleotide phosphate - reduced → (R)-3-Hydroxyisotetradecanoyl-[acyl-carrier protein] + Nicotinamide adenine dinucleotide phosphate in the cytoplasm. 3-oxoacyl-[acyl-carrier-protein] reductase (iso-C14:0) (EC 1.1.1.100), encoded by GA0070618_2266. Included by getModelFromHomology
- (R)-3-Hydroxyisotetradecanoyl-[acyl-carrier protein] + Nicotinamide adenine dinucleotide phosphate → 3-Oxoisotetradecanoyl-[acyl-carrier protein] + H+ + Nicotinamide adenine dinucleotide phosphate - reduced in the cytoplasm. 3OARi140_reverse_num2 (EC 1.1.1.100), encoded by GA0070618_2266.
- 3-Oxoisotetradecanoyl-[acyl-carrier protein] + H+ + Nicotinamide adenine dinucleotide phosphate - reduced → (R)-3-Hydroxyisotetradecanoyl-[acyl-carrier protein] + Nicotinamide adenine dinucleotide phosphate in the cytoplasm. 3-oxoacyl-[acyl-carrier-protein] reductase (iso-C14:0) (EC 1.1.1.100), encoded by GA0070618_3171. Included by getModelFromHomology
- (R)-3-Hydroxyisotetradecanoyl-[acyl-carrier protein] + Nicotinamide adenine dinucleotide phosphate → 3-Oxoisotetradecanoyl-[acyl-carrier protein] + H+ + Nicotinamide adenine dinucleotide phosphate - reduced in the cytoplasm. 3OARi140_reverse_num3 (EC 1.1.1.100), encoded by GA0070618_3171.
- 3-Oxoisotetradecanoyl-[acyl-carrier protein] + H+ + Nicotinamide adenine dinucleotide phosphate - reduced → (R)-3-Hydroxyisotetradecanoyl-[acyl-carrier protein] + Nicotinamide adenine dinucleotide phosphate in the cytoplasm. 3-oxoacyl-[acyl-carrier-protein] reductase (iso-C14:0) (EC 1.1.1.100), encoded by GA0070618_4096. Included by getModelFromHomology
- (R)-3-Hydroxyisotetradecanoyl-[acyl-carrier protein] + Nicotinamide adenine dinucleotide phosphate → 3-Oxoisotetradecanoyl-[acyl-carrier protein] + H+ + Nicotinamide adenine dinucleotide phosphate - reduced in the cytoplasm. 3OARi140_reverse_num4 (EC 1.1.1.100), encoded by GA0070618_4096.
- 3-Oxoisotetradecanoyl-[acyl-carrier protein] + H+ + Nicotinamide adenine dinucleotide phosphate - reduced → (R)-3-Hydroxyisotetradecanoyl-[acyl-carrier protein] + Nicotinamide adenine dinucleotide phosphate in the cytoplasm. 3-oxoacyl-[acyl-carrier-protein] reductase (iso-C14:0) (EC 1.1.1.100), encoded by GA0070618_4136. Included by getModelFromHomology
- (R)-3-Hydroxyisotetradecanoyl-[acyl-carrier protein] + Nicotinamide adenine dinucleotide phosphate → 3-Oxoisotetradecanoyl-[acyl-carrier protein] + H+ + Nicotinamide adenine dinucleotide phosphate - reduced in the cytoplasm. 3OARi140_reverse_num5 (EC 1.1.1.100), encoded by GA0070618_4136.
- 3-Oxoisotetradecanoyl-[acyl-carrier protein] + H+ + Nicotinamide adenine dinucleotide phosphate - reduced → (R)-3-Hydroxyisotetradecanoyl-[acyl-carrier protein] + Nicotinamide adenine dinucleotide phosphate in the cytoplasm. 3-oxoacyl-[acyl-carrier-protein] reductase (iso-C14:0) (EC 1.1.1.100), encoded by GA0070618_5042. Included by getModelFromHomology
- (R)-3-Hydroxyisotetradecanoyl-[acyl-carrier protein] + Nicotinamide adenine dinucleotide phosphate → 3-Oxoisotetradecanoyl-[acyl-carrier protein] + H+ + Nicotinamide adenine dinucleotide phosphate - reduced in the cytoplasm. 3OARi140_reverse_num6 (EC 1.1.1.100), encoded by GA0070618_5042.
- 3-Oxoisotetradecanoyl-[acyl-carrier protein] + H+ + Nicotinamide adenine dinucleotide phosphate - reduced → (R)-3-Hydroxyisotetradecanoyl-[acyl-carrier protein] + Nicotinamide adenine dinucleotide phosphate in the cytoplasm. 3-oxoacyl-[acyl-carrier-protein] reductase (iso-C14:0) (EC 1.1.1.100), encoded by GA0070618_5057. Included by getModelFromHomology
- (R)-3-Hydroxyisotetradecanoyl-[acyl-carrier protein] + Nicotinamide adenine dinucleotide phosphate → 3-Oxoisotetradecanoyl-[acyl-carrier protein] + H+ + Nicotinamide adenine dinucleotide phosphate - reduced in the cytoplasm. 3OARi140_reverse_num7 (EC 1.1.1.100), encoded by GA0070618_5057.
- H+ + Isododecanoyl-ACP (iso-C12:0ACP) + Malonyl-[acyl-carrier protein] → 3-Oxoisotetradecanoyl-[acyl-carrier protein] + acyl carrier protein + CO2 in the cytoplasm. 3-oxoacyl-[acyl-carrier-protein] synthase (iso-C14:0) (EC 2.3.1.179), encoded by GA0070618_5558. Included by getModelFromHomology
- H+ + Nicotinamide adenine dinucleotide phosphate - reduced + trans-isododec-2-enoyl-[acyl-carrier protein] → Isododecanoyl-ACP (iso-C12:0ACP) + Nicotinamide adenine dinucleotide phosphate in the cytoplasm. enoyl-[acyl-carrier-protein] reductase (NADPH) (iso-C12:0) (EC 1.3.1.10), encoded by GA0070618_4137. Included by getModelFromHomology
- (R)-3-Hydroxyisododecanoyl-[acyl-carrier protein] + Nicotinamide adenine dinucleotide phosphate → 3-Oxoisododecanoyl-[acyl-carrier protein] + H+ + Nicotinamide adenine dinucleotide phosphate - reduced in the cytoplasm. 3OARi120_reverse_num1 (EC 1.1.1.100), encoded by GA0070618_1814.
- 3-Oxoisododecanoyl-[acyl-carrier protein] + H+ + Nicotinamide adenine dinucleotide phosphate - reduced → (R)-3-Hydroxyisododecanoyl-[acyl-carrier protein] + Nicotinamide adenine dinucleotide phosphate in the cytoplasm. 3-oxoacyl-[acyl-carrier-protein] reductase (iso-C12:0) (EC 1.1.1.100), encoded by GA0070618_2266. Included by getModelFromHomology
- (R)-3-Hydroxyisododecanoyl-[acyl-carrier protein] + Nicotinamide adenine dinucleotide phosphate → 3-Oxoisododecanoyl-[acyl-carrier protein] + H+ + Nicotinamide adenine dinucleotide phosphate - reduced in the cytoplasm. 3OARi120_reverse_num2 (EC 1.1.1.100), encoded by GA0070618_2266.
- 3-Oxoisododecanoyl-[acyl-carrier protein] + H+ + Nicotinamide adenine dinucleotide phosphate - reduced → (R)-3-Hydroxyisododecanoyl-[acyl-carrier protein] + Nicotinamide adenine dinucleotide phosphate in the cytoplasm. 3-oxoacyl-[acyl-carrier-protein] reductase (iso-C12:0) (EC 1.1.1.100), encoded by GA0070618_3171. Included by getModelFromHomology
- (R)-3-Hydroxyisododecanoyl-[acyl-carrier protein] + Nicotinamide adenine dinucleotide phosphate → 3-Oxoisododecanoyl-[acyl-carrier protein] + H+ + Nicotinamide adenine dinucleotide phosphate - reduced in the cytoplasm. 3OARi120_reverse_num3 (EC 1.1.1.100), encoded by GA0070618_3171.
- 3-Oxoisododecanoyl-[acyl-carrier protein] + H+ + Nicotinamide adenine dinucleotide phosphate - reduced → (R)-3-Hydroxyisododecanoyl-[acyl-carrier protein] + Nicotinamide adenine dinucleotide phosphate in the cytoplasm. 3-oxoacyl-[acyl-carrier-protein] reductase (iso-C12:0) (EC 1.1.1.100), encoded by GA0070618_4096. Included by getModelFromHomology
- (R)-3-Hydroxyisododecanoyl-[acyl-carrier protein] + Nicotinamide adenine dinucleotide phosphate → 3-Oxoisododecanoyl-[acyl-carrier protein] + H+ + Nicotinamide adenine dinucleotide phosphate - reduced in the cytoplasm. 3OARi120_reverse_num4 (EC 1.1.1.100), encoded by GA0070618_4096.
- 3-Oxoisododecanoyl-[acyl-carrier protein] + H+ + Nicotinamide adenine dinucleotide phosphate - reduced → (R)-3-Hydroxyisododecanoyl-[acyl-carrier protein] + Nicotinamide adenine dinucleotide phosphate in the cytoplasm. 3-oxoacyl-[acyl-carrier-protein] reductase (iso-C12:0) (EC 1.1.1.100), encoded by GA0070618_4136. Included by getModelFromHomology
- (R)-3-Hydroxyisododecanoyl-[acyl-carrier protein] + Nicotinamide adenine dinucleotide phosphate → 3-Oxoisododecanoyl-[acyl-carrier protein] + H+ + Nicotinamide adenine dinucleotide phosphate - reduced in the cytoplasm. 3OARi120_reverse_num5 (EC 1.1.1.100), encoded by GA0070618_4136.
- 3-Oxoisododecanoyl-[acyl-carrier protein] + H+ + Nicotinamide adenine dinucleotide phosphate - reduced → (R)-3-Hydroxyisododecanoyl-[acyl-carrier protein] + Nicotinamide adenine dinucleotide phosphate in the cytoplasm. 3-oxoacyl-[acyl-carrier-protein] reductase (iso-C12:0) (EC 1.1.1.100), encoded by GA0070618_5042. Included by getModelFromHomology
- (R)-3-Hydroxyisododecanoyl-[acyl-carrier protein] + Nicotinamide adenine dinucleotide phosphate → 3-Oxoisododecanoyl-[acyl-carrier protein] + H+ + Nicotinamide adenine dinucleotide phosphate - reduced in the cytoplasm. 3OARi120_reverse_num6 (EC 1.1.1.100), encoded by GA0070618_5042.
- 3-Oxoisododecanoyl-[acyl-carrier protein] + H+ + Nicotinamide adenine dinucleotide phosphate - reduced → (R)-3-Hydroxyisododecanoyl-[acyl-carrier protein] + Nicotinamide adenine dinucleotide phosphate in the cytoplasm. 3-oxoacyl-[acyl-carrier-protein] reductase (iso-C12:0) (EC 1.1.1.100), encoded by GA0070618_5057. Included by getModelFromHomology
- (R)-3-Hydroxyisododecanoyl-[acyl-carrier protein] + Nicotinamide adenine dinucleotide phosphate → 3-Oxoisododecanoyl-[acyl-carrier protein] + H+ + Nicotinamide adenine dinucleotide phosphate - reduced in the cytoplasm. 3OARi120_reverse_num7 (EC 1.1.1.100), encoded by GA0070618_5057.
- H+ + Isodecanoyl-ACP (iso-C10:0ACP) + Malonyl-[acyl-carrier protein] → 3-Oxoisododecanoyl-[acyl-carrier protein] + acyl carrier protein + CO2 in the cytoplasm. 3-oxoacyl-[acyl-carrier-protein] synthase (iso-C12:0) (EC 2.3.1.179), encoded by GA0070618_5558. Included by getModelFromHomology
- H+ + Nicotinamide adenine dinucleotide phosphate - reduced + trans-isodec-2-enoyl-[acyl-carrier protein] → Isodecanoyl-ACP (iso-C10:0ACP) + Nicotinamide adenine dinucleotide phosphate in the cytoplasm. enoyl-[acyl-carrier-protein] reductase (NADPH) (iso-C10:0) (EC 1.3.1.10), encoded by GA0070618_4137. Included by getModelFromHomology
- (R)-3-Hydroxyisodecanoyl-[acyl-carrier protein] + Nicotinamide adenine dinucleotide phosphate → 3-Oxoisodecanoyl-[acyl-carrier protein] + H+ + Nicotinamide adenine dinucleotide phosphate - reduced in the cytoplasm. 3OARi100_reverse_num1 (EC 1.1.1.100), encoded by GA0070618_1814.
- 3-Oxoisodecanoyl-[acyl-carrier protein] + H+ + Nicotinamide adenine dinucleotide phosphate - reduced → (R)-3-Hydroxyisodecanoyl-[acyl-carrier protein] + Nicotinamide adenine dinucleotide phosphate in the cytoplasm. 3-oxoacyl-[acyl-carrier-protein] reductase (iso-C10:0) (EC 1.1.1.100), encoded by GA0070618_2266. Included by getModelFromHomology
- (R)-3-Hydroxyisodecanoyl-[acyl-carrier protein] + Nicotinamide adenine dinucleotide phosphate → 3-Oxoisodecanoyl-[acyl-carrier protein] + H+ + Nicotinamide adenine dinucleotide phosphate - reduced in the cytoplasm. 3OARi100_reverse_num2 (EC 1.1.1.100), encoded by GA0070618_2266.
- 3-Oxoisodecanoyl-[acyl-carrier protein] + H+ + Nicotinamide adenine dinucleotide phosphate - reduced → (R)-3-Hydroxyisodecanoyl-[acyl-carrier protein] + Nicotinamide adenine dinucleotide phosphate in the cytoplasm. 3-oxoacyl-[acyl-carrier-protein] reductase (iso-C10:0) (EC 1.1.1.100), encoded by GA0070618_3171. Included by getModelFromHomology
- (R)-3-Hydroxyisodecanoyl-[acyl-carrier protein] + Nicotinamide adenine dinucleotide phosphate → 3-Oxoisodecanoyl-[acyl-carrier protein] + H+ + Nicotinamide adenine dinucleotide phosphate - reduced in the cytoplasm. 3OARi100_reverse_num3 (EC 1.1.1.100), encoded by GA0070618_3171.
- 3-Oxoisodecanoyl-[acyl-carrier protein] + H+ + Nicotinamide adenine dinucleotide phosphate - reduced → (R)-3-Hydroxyisodecanoyl-[acyl-carrier protein] + Nicotinamide adenine dinucleotide phosphate in the cytoplasm. 3-oxoacyl-[acyl-carrier-protein] reductase (iso-C10:0) (EC 1.1.1.100), encoded by GA0070618_4096. Included by getModelFromHomology
- (R)-3-Hydroxyisodecanoyl-[acyl-carrier protein] + Nicotinamide adenine dinucleotide phosphate → 3-Oxoisodecanoyl-[acyl-carrier protein] + H+ + Nicotinamide adenine dinucleotide phosphate - reduced in the cytoplasm. 3OARi100_reverse_num4 (EC 1.1.1.100), encoded by GA0070618_4096.
- 3-Oxoisodecanoyl-[acyl-carrier protein] + H+ + Nicotinamide adenine dinucleotide phosphate - reduced → (R)-3-Hydroxyisodecanoyl-[acyl-carrier protein] + Nicotinamide adenine dinucleotide phosphate in the cytoplasm. 3-oxoacyl-[acyl-carrier-protein] reductase (iso-C10:0) (EC 1.1.1.100), encoded by GA0070618_4136. Included by getModelFromHomology
- (R)-3-Hydroxyisodecanoyl-[acyl-carrier protein] + Nicotinamide adenine dinucleotide phosphate → 3-Oxoisodecanoyl-[acyl-carrier protein] + H+ + Nicotinamide adenine dinucleotide phosphate - reduced in the cytoplasm. 3OARi100_reverse_num5 (EC 1.1.1.100), encoded by GA0070618_4136.
- 3-Oxoisodecanoyl-[acyl-carrier protein] + H+ + Nicotinamide adenine dinucleotide phosphate - reduced → (R)-3-Hydroxyisodecanoyl-[acyl-carrier protein] + Nicotinamide adenine dinucleotide phosphate in the cytoplasm. 3-oxoacyl-[acyl-carrier-protein] reductase (iso-C10:0) (EC 1.1.1.100), encoded by GA0070618_5042. Included by getModelFromHomology
- (R)-3-Hydroxyisodecanoyl-[acyl-carrier protein] + Nicotinamide adenine dinucleotide phosphate → 3-Oxoisodecanoyl-[acyl-carrier protein] + H+ + Nicotinamide adenine dinucleotide phosphate - reduced in the cytoplasm. 3OARi100_reverse_num6 (EC 1.1.1.100), encoded by GA0070618_5042.
- 3-Oxoisodecanoyl-[acyl-carrier protein] + H+ + Nicotinamide adenine dinucleotide phosphate - reduced → (R)-3-Hydroxyisodecanoyl-[acyl-carrier protein] + Nicotinamide adenine dinucleotide phosphate in the cytoplasm. 3-oxoacyl-[acyl-carrier-protein] reductase (iso-C10:0) (EC 1.1.1.100), encoded by GA0070618_5057. Included by getModelFromHomology
- (R)-3-Hydroxyisodecanoyl-[acyl-carrier protein] + Nicotinamide adenine dinucleotide phosphate → 3-Oxoisodecanoyl-[acyl-carrier protein] + H+ + Nicotinamide adenine dinucleotide phosphate - reduced in the cytoplasm. 3OARi100_reverse_num7 (EC 1.1.1.100), encoded by GA0070618_5057.
- H+ + Isooctanoyl-ACP (iso-C8:0ACP) + Malonyl-[acyl-carrier protein] → 3-Oxoisodecanoyl-[acyl-carrier protein] + acyl carrier protein + CO2 in the cytoplasm. 3-oxoacyl-[acyl-carrier-protein] synthase (iso-C10:0) (EC 2.3.1.179), encoded by GA0070618_5558. Included by getModelFromHomology
- H+ + Nicotinamide adenine dinucleotide phosphate - reduced + trans-isooct-2-enoyl-[acyl-carrier protein] → Isooctanoyl-ACP (iso-C8:0ACP) + Nicotinamide adenine dinucleotide phosphate in the cytoplasm. enoyl-[acyl-carrier-protein] reductase (NADPH) (iso-C8:0) (EC 1.3.1.10), encoded by GA0070618_4137. Included by getModelFromHomology
- (R)-3-Hydroxyisooctanoyl-[acyl-carrier protein] + Nicotinamide adenine dinucleotide phosphate → 3-Oxoisooctanoyl-[acyl-carrier protein] + H+ + Nicotinamide adenine dinucleotide phosphate - reduced in the cytoplasm. 3OARi80_reverse_num1 (EC 1.1.1.100), encoded by GA0070618_1814.
- 3-Oxoisooctanoyl-[acyl-carrier protein] + H+ + Nicotinamide adenine dinucleotide phosphate - reduced → (R)-3-Hydroxyisooctanoyl-[acyl-carrier protein] + Nicotinamide adenine dinucleotide phosphate in the cytoplasm. 3-oxoacyl-[acyl-carrier-protein] reductase (iso-C8:0) (EC 1.1.1.100), encoded by GA0070618_2266. Included by getModelFromHomology
- (R)-3-Hydroxyisooctanoyl-[acyl-carrier protein] + Nicotinamide adenine dinucleotide phosphate → 3-Oxoisooctanoyl-[acyl-carrier protein] + H+ + Nicotinamide adenine dinucleotide phosphate - reduced in the cytoplasm. 3OARi80_reverse_num2 (EC 1.1.1.100), encoded by GA0070618_2266.
- 3-Oxoisooctanoyl-[acyl-carrier protein] + H+ + Nicotinamide adenine dinucleotide phosphate - reduced → (R)-3-Hydroxyisooctanoyl-[acyl-carrier protein] + Nicotinamide adenine dinucleotide phosphate in the cytoplasm. 3-oxoacyl-[acyl-carrier-protein] reductase (iso-C8:0) (EC 1.1.1.100), encoded by GA0070618_3171. Included by getModelFromHomology
- (R)-3-Hydroxyisooctanoyl-[acyl-carrier protein] + Nicotinamide adenine dinucleotide phosphate → 3-Oxoisooctanoyl-[acyl-carrier protein] + H+ + Nicotinamide adenine dinucleotide phosphate - reduced in the cytoplasm. 3OARi80_reverse_num3 (EC 1.1.1.100), encoded by GA0070618_3171.
- 3-Oxoisooctanoyl-[acyl-carrier protein] + H+ + Nicotinamide adenine dinucleotide phosphate - reduced → (R)-3-Hydroxyisooctanoyl-[acyl-carrier protein] + Nicotinamide adenine dinucleotide phosphate in the cytoplasm. 3-oxoacyl-[acyl-carrier-protein] reductase (iso-C8:0) (EC 1.1.1.100), encoded by GA0070618_4096. Included by getModelFromHomology
- (R)-3-Hydroxyisooctanoyl-[acyl-carrier protein] + Nicotinamide adenine dinucleotide phosphate → 3-Oxoisooctanoyl-[acyl-carrier protein] + H+ + Nicotinamide adenine dinucleotide phosphate - reduced in the cytoplasm. 3OARi80_reverse_num4 (EC 1.1.1.100), encoded by GA0070618_4096.
- 3-Oxoisooctanoyl-[acyl-carrier protein] + H+ + Nicotinamide adenine dinucleotide phosphate - reduced → (R)-3-Hydroxyisooctanoyl-[acyl-carrier protein] + Nicotinamide adenine dinucleotide phosphate in the cytoplasm. 3-oxoacyl-[acyl-carrier-protein] reductase (iso-C8:0) (EC 1.1.1.100), encoded by GA0070618_4136. Included by getModelFromHomology
- (R)-3-Hydroxyisooctanoyl-[acyl-carrier protein] + Nicotinamide adenine dinucleotide phosphate → 3-Oxoisooctanoyl-[acyl-carrier protein] + H+ + Nicotinamide adenine dinucleotide phosphate - reduced in the cytoplasm. 3OARi80_reverse_num5 (EC 1.1.1.100), encoded by GA0070618_4136.
- 3-Oxoisooctanoyl-[acyl-carrier protein] + H+ + Nicotinamide adenine dinucleotide phosphate - reduced → (R)-3-Hydroxyisooctanoyl-[acyl-carrier protein] + Nicotinamide adenine dinucleotide phosphate in the cytoplasm. 3-oxoacyl-[acyl-carrier-protein] reductase (iso-C8:0) (EC 1.1.1.100), encoded by GA0070618_5042. Included by getModelFromHomology
- (R)-3-Hydroxyisooctanoyl-[acyl-carrier protein] + Nicotinamide adenine dinucleotide phosphate → 3-Oxoisooctanoyl-[acyl-carrier protein] + H+ + Nicotinamide adenine dinucleotide phosphate - reduced in the cytoplasm. 3OARi80_reverse_num6 (EC 1.1.1.100), encoded by GA0070618_5042.
- 3-Oxoisooctanoyl-[acyl-carrier protein] + H+ + Nicotinamide adenine dinucleotide phosphate - reduced → (R)-3-Hydroxyisooctanoyl-[acyl-carrier protein] + Nicotinamide adenine dinucleotide phosphate in the cytoplasm. 3-oxoacyl-[acyl-carrier-protein] reductase (iso-C8:0) (EC 1.1.1.100), encoded by GA0070618_5057. Included by getModelFromHomology
- (R)-3-Hydroxyisooctanoyl-[acyl-carrier protein] + Nicotinamide adenine dinucleotide phosphate → 3-Oxoisooctanoyl-[acyl-carrier protein] + H+ + Nicotinamide adenine dinucleotide phosphate - reduced in the cytoplasm. 3OARi80_reverse_num7 (EC 1.1.1.100), encoded by GA0070618_5057.
- H+ + Isohexanoyl-ACP (iso-C6:0ACP) + Malonyl-[acyl-carrier protein] → 3-Oxoisooctanoyl-[acyl-carrier protein] + acyl carrier protein + CO2 in the cytoplasm. 3-oxoacyl-[acyl-carrier-protein] synthase (iso-C8:0) (EC 2.3.1.179), encoded by GA0070618_5558. Included by getModelFromHomology
- H+ + Nicotinamide adenine dinucleotide phosphate - reduced + trans-isohex-2-enoyl-[acyl-carrier protein] → Isohexanoyl-ACP (iso-C6:0ACP) + Nicotinamide adenine dinucleotide phosphate in the cytoplasm. enoyl-[acyl-carrier-protein] reductase (NADPH) (iso-C6:0) (EC 1.3.1.10), encoded by GA0070618_4137. Included by getModelFromHomology
- (R)-3-Hydroxyisohexanoyl-[acyl-carrier protein] + Nicotinamide adenine dinucleotide phosphate → 3-Oxoisohexanoyl-[acyl-carrier protein] + H+ + Nicotinamide adenine dinucleotide phosphate - reduced in the cytoplasm. 3OARi60_reverse_num1 (EC 1.1.1.100), encoded by GA0070618_1814.
- 3-Oxoisohexanoyl-[acyl-carrier protein] + H+ + Nicotinamide adenine dinucleotide phosphate - reduced → (R)-3-Hydroxyisohexanoyl-[acyl-carrier protein] + Nicotinamide adenine dinucleotide phosphate in the cytoplasm. 3-oxoacyl-[acyl-carrier-protein] reductase (iso-C6:0) (EC 1.1.1.100), encoded by GA0070618_2266. Included by getModelFromHomology
- (R)-3-Hydroxyisohexanoyl-[acyl-carrier protein] + Nicotinamide adenine dinucleotide phosphate → 3-Oxoisohexanoyl-[acyl-carrier protein] + H+ + Nicotinamide adenine dinucleotide phosphate - reduced in the cytoplasm. 3OARi60_reverse_num2 (EC 1.1.1.100), encoded by GA0070618_2266.
- 3-Oxoisohexanoyl-[acyl-carrier protein] + H+ + Nicotinamide adenine dinucleotide phosphate - reduced → (R)-3-Hydroxyisohexanoyl-[acyl-carrier protein] + Nicotinamide adenine dinucleotide phosphate in the cytoplasm. 3-oxoacyl-[acyl-carrier-protein] reductase (iso-C6:0) (EC 1.1.1.100), encoded by GA0070618_3171. Included by getModelFromHomology
- (R)-3-Hydroxyisohexanoyl-[acyl-carrier protein] + Nicotinamide adenine dinucleotide phosphate → 3-Oxoisohexanoyl-[acyl-carrier protein] + H+ + Nicotinamide adenine dinucleotide phosphate - reduced in the cytoplasm. 3OARi60_reverse_num3 (EC 1.1.1.100), encoded by GA0070618_3171.
- 3-Oxoisohexanoyl-[acyl-carrier protein] + H+ + Nicotinamide adenine dinucleotide phosphate - reduced → (R)-3-Hydroxyisohexanoyl-[acyl-carrier protein] + Nicotinamide adenine dinucleotide phosphate in the cytoplasm. 3-oxoacyl-[acyl-carrier-protein] reductase (iso-C6:0) (EC 1.1.1.100), encoded by GA0070618_4096. Included by getModelFromHomology
- (R)-3-Hydroxyisohexanoyl-[acyl-carrier protein] + Nicotinamide adenine dinucleotide phosphate → 3-Oxoisohexanoyl-[acyl-carrier protein] + H+ + Nicotinamide adenine dinucleotide phosphate - reduced in the cytoplasm. 3OARi60_reverse_num4 (EC 1.1.1.100), encoded by GA0070618_4096.